Folate Biosynthesis|Folate Biosynthesis (Phoenix Copy) in an organism or community that the file does not name
Subsystem of AAA041L13Balanced (celawson87/reverseEcology), a genome-scale metabolic model of an organism or community that the file does not name. It holds 4 reactions and 2 genes.

reaction | equation | compartment | EC | gene rule | PMID
rxn00689: Tetrahydrofolate:L-glutamate gamma-ligase (ADP-forming) | ATP + L-Glutamate + Tetrahydrofolate => H+ + Phosphate + ADP + THF-L-glutamate | cytoplasm | 6.3.2.17 | kb|g.236169.CDS.37 and kb|g.236169.CDS.37 | -
rxn01521: 5'-nucleotidase (dUMP) | H2O + dUMP => H+ + Phosphate + Deoxyuridine | cytoplasm | 3.1.3.5, 3.1.3.5 | kb|g.236169.CDS.1007 | -
rxn01603: 7,8-dihydropteroate:L-glutamate ligase (ADP-forming) | ATP + L-Glutamate + Dihydropteroate => H+ + Phosphate + ADP + Dihydrofolate | cytoplasm | 6.3.2.12, 6.3.2.17 | kb|g.236169.CDS.37 and kb|g.236169.CDS.37 | -
rxn01210: 10-Formyltetrahydrofolate:L-glutamate ligase (ADP-forming) | ATP + L-Glutamate + 10-Formyltetrahydrofolate => H+ + Phosphate + ADP + 10-Formyl-THF-L-glutamate | cytoplasm | 6.3.2.12, 6.3.2.17 | kb|g.236169.CDS.37 and kb|g.236169.CDS.37 | -

Genes: kb|g.236169.CDS.37, kb|g.236169.CDS.1007